# Folate biosynthesis - Streptococcus pyogenes M1 GAS (serotype M1)
KEGG pathway spy00790
Organism: Streptococcus pyogenes M1 GAS (serotype M1) (Prokaryotes > Bacteria > Bacilli > Streptococcus)
The steps and any description are KEGG's general ones. This genome's genes are matched to them by orthology.
Class: Metabolism > Metabolism of cofactors and vitamins

[Tetrahydrofolate biosynthesis, GTP => THF (module M00126, partly present)]
1) GTP => Formamidopyrimidine nucleoside triphosphate. GTP + H2O <=> Formamidopyrimidine nucleoside triphosphate (R00428, EC 3.5.4.16). Catalysed by GTP cyclohydrolase IA: folE (SPy_1097).
2) Formamidopyrimidine nucleoside triphosphate => 2,5-Diaminopyrimidine nucleoside triphosphate. Formamidopyrimidine nucleoside triphosphate + H2O <=> 2,5-Diaminopyrimidine nucleoside triphosphate + Formate (R05046, EC 3.5.4.16). Catalysed by GTP cyclohydrolase IA: folE.
3) 2,5-Diaminopyrimidine nucleoside triphosphate <=> 2,5-Diamino-6-(5'-triphosphoryl-3',4'-trihydroxy-2'-oxopentyl)-amino-4-oxopyrimidine (R05048, EC 3.5.4.16). Catalysed by GTP cyclohydrolase IA: folE.
4) 2,5-Diamino-6-(5'-triphosphoryl-3',4'-trihydroxy-2'-oxopentyl)-amino-4-oxopyrimidine => 7,8-Dihydroneopterin 3'-triphosphate. 7,8-Dihydroneopterin 3'-triphosphate + H2O <=> 2,5-Diamino-6-(5'-triphosphoryl-3',4'-trihydroxy-2'-oxopentyl)-amino-4-oxopyrimidine (R04639, EC 3.5.4.16). Catalysed by GTP cyclohydrolase IA: folE.
5) 7,8-Dihydroneopterin 3'-triphosphate => Dihydroneopterin phosphate. Reaction R04638. No gene is listed for this step.
6) Dihydroneopterin phosphate => 7,8-Dihydroneopterin. Reaction R04621. No gene is listed for this step.
7) 7,8-Dihydroneopterin => 6-(Hydroxymethyl)-7,8-dihydropterin. 7,8-Dihydroneopterin <=> Glycolaldehyde + 6-(Hydroxymethyl)-7,8-dihydropterin (R03504, EC 4.1.2.25). Catalysed by 7,8-dihydroneopterin aldolase/epimerase/oxygenase: folQ (SPy_1099).
8) 6-(Hydroxymethyl)-7,8-dihydropterin => 6-Hydroxymethyl-7,8-dihydropterin diphosphate. ATP + 6-(Hydroxymethyl)-7,8-dihydropterin <=> AMP + 6-Hydroxymethyl-7,8-dihydropterin diphosphate (R03503, EC 2.7.6.3). Catalysed by 2-amino-4-hydroxy-6-hydroxymethyldihydropteridine diphosphokinase: folK (SPy_1100).
9) From the product of step 7: 6-(Hydroxymethyl)-7,8-dihydropterin => Dihydropteroate. 6-(Hydroxymethyl)-7,8-dihydropterin + 4-Aminobenzoate <=> Dihydropteroate + H2O (R03066, EC 2.5.1.15). Catalysed by dihydropteroate synthase: folP (SPy_1098).
10) From the product of step 8: 6-Hydroxymethyl-7,8-dihydropterin diphosphate => Dihydropteroate. 6-Hydroxymethyl-7,8-dihydropterin diphosphate + 4-Aminobenzoate <=> Diphosphate + Dihydropteroate (R03067, EC 2.5.1.15). Catalysed by dihydropteroate synthase: folP.
11) Dihydropteroate => Dihydrofolate. ATP + Dihydropteroate + L-Glutamate <=> ADP + Orthophosphate + Dihydrofolate (R02237, EC 6.3.2.12, 6.3.2.17). Catalysed by dihydrofolate synthase / folylpolyglutamate synthase: folC.2 (SPy_0814), folC.1 (SPy_1096).
12) Dihydrofolate <=> Tetrahydrofolate. Tetrahydrofolate + NAD+ <=> Dihydrofolate + NADH + H+ (R00936, EC 1.5.1.3). Catalysed by dihydrofolate reductase: dyr (SPy_0883). Alternatively: Tetrahydrofolate + NADP+ <=> Dihydrofolate + NADPH + H+ (R00939, EC 1.5.1.3). Catalysed by dihydrofolate reductase: dyr.

[Further reactions]
- 7,8-Dihydroneopterin => 7,8-Dihydroxanthopterin. 7,8-Dihydroneopterin + Oxygen <=> 7,8-Dihydroxanthopterin + Formate + Glycolaldehyde (R11037, EC 1.13.11.81). Catalysed by 7,8-dihydroneopterin aldolase/epimerase/oxygenase: folQ.
- 7,8-Dihydroneopterin <=> 7,8-Dihydromonapterin (R11073, EC 5.1.99.8). Catalysed by 7,8-dihydroneopterin aldolase/epimerase/oxygenase: folQ.
- Dihydrofolate <=> Folate. Dihydrofolate + NAD+ <=> Folate + NADH + H+ (R02235, EC 1.5.1.3). Catalysed by dihydrofolate reductase: dyr.
- Folate => Tetrahydrofolate. Tetrahydrofolate + 2 NAD+ <=> Folate + 2 NADH + 2 H+ (R00937, EC 1.5.1.3). Catalysed by dihydrofolate reductase: dyr.
- Tetrahydrofolate <=> THF-L-glutamate. ATP + Tetrahydrofolate + L-Glutamate <=> ADP + Orthophosphate + THF-L-glutamate (R00942, EC 6.3.2.17). Catalysed by dihydrofolate synthase / folylpolyglutamate synthase: folC.2, folC.1.
- Folate => Tetrahydrofolate. Tetrahydrofolate + 2 NADP+ <=> Folate + 2 NADPH + 2 H+ (R00940, EC 1.5.1.3). Catalysed by dihydrofolate reductase: dyr.
- Dihydrofolate <=> Folate. Dihydrofolate + NADP+ <=> Folate + NADPH + H+ (R02236, EC 1.5.1.3). Catalysed by dihydrofolate reductase: dyr.
- 7,8-Dihydrobiopterin => Tetrahydrobiopterin. Tetrahydrobiopterin + NADP+ <=> 7,8-Dihydrobiopterin + NADPH + H+ (R11765, EC 1.5.1.3). Catalysed by dihydrofolate reductase: dyr.
- Chorismate => 4-Amino-4-deoxychorismate. Chorismate + L-Glutamine <=> 4-Amino-4-deoxychorismate + L-Glutamate (R01716, EC 2.6.1.85). Catalysed by para-aminobenzoate synthetase / 4-amino-4-deoxychorismate lyase: pabB (SPy_1990).
- 4-Amino-4-deoxychorismate => 4-Aminobenzoate. 4-Amino-4-deoxychorismate <=> 4-Aminobenzoate + Pyruvate (R05553, EC 4.1.3.38). Catalysed by para-aminobenzoate synthetase / 4-amino-4-deoxychorismate lyase: pabB.
- THF-polyglutamate <=> THF-polyglutamate. ATP + THF-polyglutamate(n) + L-Glutamate <=> ADP + Orthophosphate + THF-polyglutamate(n+1) (R04241, EC 6.3.2.17). Catalysed by dihydrofolate synthase / folylpolyglutamate synthase: folC.2, folC.1.
